# Biosynthesis of cofactors - Nothoprocta perdicaria (Chilean tinamou)
KEGG pathway npd01240
Organism: Nothoprocta perdicaria (Chilean tinamou) (Eukaryotes > Animals > Birds > Palaeognathae)
The steps and any description are KEGG's general ones. This genome's genes are matched to them by orthology.
Class: Pathway map

Heme biosynthesis, animals and fungi, glycine => heme (module M00868, complete in this genome)
1. Glycine => 5-Aminolevulinate. Succinyl-CoA + Glycine <=> 5-Aminolevulinate + CoA + CO2 (R00830, EC 2.3.1.37). Catalysed by 5-aminolevulinate synthase: ALAS1 (112953016).
2. 5-Aminolevulinate => Porphobilinogen. 2 5-Aminolevulinate <=> Porphobilinogen + 2 H2O (R00036, EC 4.2.1.24). Catalysed by porphobilinogen synthase: ALAD (112955868).
3. Porphobilinogen => Hydroxymethylbilane. 4 Porphobilinogen + H2O <=> Hydroxymethylbilane + 4 Ammonia (R00084, EC 2.5.1.61). Catalysed by hydroxymethylbilane synthase: HMBS (112948064).
4. Hydroxymethylbilane => Uroporphyrinogen III. Hydroxymethylbilane <=> Uroporphyrinogen III + H2O (R03165, EC 4.2.1.75). Catalysed by uroporphyrinogen-III synthase: UROS (112947821).
5. Uroporphyrinogen III => Coproporphyrinogen III. Uroporphyrinogen III <=> Coproporphyrinogen III + 4 CO2 (R03197, EC 4.1.1.37). Catalysed by uroporphyrinogen decarboxylase: UROD (112959573).
6. Coproporphyrinogen III => Protoporphyrinogen IX. Coproporphyrinogen III + Oxygen <=> Protoporphyrinogen IX + 2 CO2 + 2 H2O (R03220, EC 1.3.3.3). Catalysed by coproporphyrinogen III oxidase: CPOX (112944415).
7. Protoporphyrinogen IX => Protoporphyrin. Protoporphyrinogen IX + 3 Oxygen <=> Protoporphyrin + 3 Hydrogen peroxide (R03222, EC 1.3.3.4). Catalysed by protoporphyrinogen/coproporphyrinogen III oxidase: PPOX (112950652).
8. Protoporphyrin => Heme. Protoporphyrin + Fe2+ <=> Heme + 2 H+ (R00310, EC 4.98.1.1). Catalysed by protoporphyrin/coproporphyrin ferrochelatase: FECH (112950047).

Ubiquinone biosynthesis, eukaryotes, 4-hydroxybenzoate + polyprenyl-PP => ubiquinone (module M00128, complete in this genome)
1. 4-Hydroxybenzoate + all-trans-Polyprenyl diphosphate => 4-Hydroxy-3-polyprenylbenzoate. all-trans-Polyprenyl diphosphate + 4-Hydroxybenzoate <=> 4-Hydroxy-3-polyprenylbenzoate + Diphosphate (R05000, EC 2.5.1.39). Catalysed by 4-hydroxybenzoate polyprenyltransferase: COQ2 (112951899).
2. 4-Hydroxy-3-polyprenylbenzoate => 3,4-Dihydroxy-5-polyprenylbenzoate. 4-Hydroxy-3-polyprenylbenzoate + 2 Reduced [2Fe-2S] ferredoxin + Oxygen + 2 H+ <=> 3,4-Dihydroxy-5-polyprenylbenzoate + 2 Oxidized [2Fe-2S] ferredoxin + H2O (R08770, EC 1.14.15.45). Catalysed by 4-hydroxy-3-polyprenylbenzoate 5-hydroxylase / 2-methoxy-6-polyprenylphenol 4-hydroxylase: COQ6 (112958049).
3. 3,4-Dihydroxy-5-polyprenylbenzoate => 3-Methoxy-4-hydroxy-5-polyprenylbenzoate. 3,4-Dihydroxy-5-polyprenylbenzoate + S-Adenosyl-L-methionine <=> 3-Methoxy-4-hydroxy-5-polyprenylbenzoate + S-Adenosyl-L-homocysteine (R08771, EC 2.1.1.114). Catalysed by polyprenyldihydroxybenzoate methyltransferase / 3-demethylubiquinol 3-O-methyltransferase: COQ3 (112946491).
4. 3-Methoxy-4-hydroxy-5-polyprenylbenzoate => 2-Polyprenyl-6-methoxyphenol. 3-Methoxy-4-hydroxy-5-polyprenylbenzoate <=> 2-Polyprenyl-6-methoxyphenol + CO2 (R08772, EC 4.1.1.130). Catalysed by 4-hydroxy-3-methoxy-5-polyprenylbenzoate decarboxylase: COQ4 (112956084).
5. 2-Polyprenyl-6-methoxyphenol => 2-Methoxy-6-all-trans-polyprenyl-1,4-benzoquinol. 2-Polyprenyl-6-methoxyphenol + 2 Reduced [2Fe-2S] ferredoxin + Oxygen + 2 H+ <=> 2-Methoxy-6-all-trans-polyprenyl-1,4-benzoquinol + 2 Oxidized [2Fe-2S] ferredoxin + H2O (R13426, EC 1.14.15.46). Catalysed by 4-hydroxy-3-polyprenylbenzoate 5-hydroxylase / 2-methoxy-6-polyprenylphenol 4-hydroxylase: COQ6.
6. 2-Methoxy-6-all-trans-polyprenyl-1,4-benzoquinol => 5-Methoxy-2-methyl-3-(all-trans-polyprenyl)benzene-1,4-diol. S-Adenosyl-L-methionine + 2-Methoxy-6-all-trans-polyprenyl-1,4-benzoquinol <=> S-Adenosyl-L-homocysteine + 5-Methoxy-2-methyl-3-(all-trans-polyprenyl)benzene-1,4-diol (R09737, EC 2.1.1.201). Catalysed by 2-methoxy-6-polyprenyl-1,4-benzoquinol methylase: COQ5 (112945834).
7. 5-Methoxy-2-methyl-3-(all-trans-polyprenyl)benzene-1,4-diol => 2-Polyprenyl-3-methyl-6-methoxy-1,4-benzoquinone. Reaction R13456. No gene is listed for this step.
8. 2-Polyprenyl-3-methyl-6-methoxy-1,4-benzoquinone => 2-Polyprenyl-3-methyl-5-hydroxy-6-methoxy-1,4-benzoquinone. 2-Polyprenyl-3-methyl-6-methoxy-1,4-benzoquinone + NADH + Oxygen <=> 2-Polyprenyl-3-methyl-5-hydroxy-6-methoxy-1,4-benzoquinone + NAD+ + H2O (R13408, EC 1.14.13.253). Catalysed by 3-demethoxyubiquinone 3-hydroxylase (NADH): COQ7 (112960060).
9. 2-Polyprenyl-3-methyl-5-hydroxy-6-methoxy-1,4-benzoquinone => Ubiquinone. 2-Polyprenyl-3-methyl-5-hydroxy-6-methoxy-1,4-benzoquinone + S-Adenosyl-L-methionine <=> Ubiquinone + S-Adenosyl-L-homocysteine (R08781, EC 2.1.1.64). Catalysed by polyprenyldihydroxybenzoate methyltransferase / 3-demethylubiquinol 3-O-methyltransferase: COQ3.

Ascorbate biosynthesis, animals, glucose-1P => ascorbate (module M00129, complete in this genome)
1. D-Glucose 1-phosphate => UDP-glucose. UTP + D-Glucose 1-phosphate <=> Diphosphate + UDP-glucose (R00289, EC 2.7.7.9). Catalysed by UTP--glucose-1-phosphate uridylyltransferase: UGP2 (112942916).
2. UDP-glucose => UDP-glucuronate. UDP-glucose + H2O + 2 NAD+ <=> UDP-glucuronate + 2 NADH + 2 H+ (R00286, EC 1.1.1.22). Catalysed by UDPglucose 6-dehydrogenase: 112944326, UGDH (112945999).
3. UDP-glucuronate => beta-D-Glucuronoside. UDP-glucuronate + ROH <=> UDP + beta-D-Glucuronoside (R01383, EC 2.4.1.17). Catalysed by glucuronosyltransferase: 112942762, 112950587.
4. beta-D-Glucuronoside => D-Glucuronate. H2O + beta-D-Glucuronoside <=> D-Glucuronate + Alcohol (R01478, EC 3.2.1.31). Catalysed by beta-glucuronidase: GUSB (112945367).
5. D-Glucuronate => L-Gulonate. L-Gulonate + NADP+ <=> D-Glucuronate + NADPH + H+ (R01481, EC 1.1.1.2). Catalysed by alcohol dehydrogenase (NADP+): AKR1A1 (112942626).
6. L-Gulonate => L-Gulono-1,4-lactone. L-Gulono-1,4-lactone + H2O <=> L-Gulonate (R02933, EC 3.1.1.17). Catalysed by gluconolactonase: 112943136, 112943143.
7. L-Gulono-1,4-lactone => Ascorbate. L-Gulono-1,4-lactone + Oxygen <=> L-xylo-Hexulonolactone + Hydrogen peroxide (R03184, EC 1.1.3.8). Catalysed by L-gulonolactone oxidase: 112948905. Then: Ascorbate <=> L-xylo-Hexulonolactone (R00647). Non-enzymatic. Alternatively: L-Gulono-1,4-lactone + Oxygen <=> Ascorbate + Hydrogen peroxide (R10053, EC 1.1.3.8). Catalysed by L-gulonolactone oxidase: 112948905.

Adenine ribonucleotide biosynthesis, IMP => ADP,ATP (module M00049, complete in this genome)
1. IMP => N6-(1,2-Dicarboxyethyl)-AMP. GTP + IMP + L-Aspartate <=> GDP + Orthophosphate + N6-(1,2-Dicarboxyethyl)-AMP (R01135, EC 6.3.4.4). Catalysed by adenylosuccinate synthase: ADSS2 (112948978), ADSS1 (112955385).
2. N6-(1,2-Dicarboxyethyl)-AMP => AMP. N6-(1,2-Dicarboxyethyl)-AMP <=> Fumarate + AMP (R01083, EC 4.3.2.2). Catalysed by adenylosuccinate lyase: ADSL (112946478).
3. AMP => ADP. ATP + AMP <=> 2 ADP (R00127, EC 2.7.4.3). Catalysed by adenylate kinase: AK4 (112945533), AK2 (112950801), AK8 (112955826), AK1 (112955896), AK7 (112956953), AK5 (112960409); adenylate kinase: AK6 (112944641); adenylate/nucleoside-diphosphate kinase: 112951311. Alternatively: Nucleoside triphosphate + AMP <=> NDP + ADP (R00333, EC 2.7.4.10). Catalysed by nucleoside-triphosphate--adenylate kinase: AK3 (112947578).
4. ADP => ATP. ATP + NDP <=> ADP + Nucleoside triphosphate (R00331, EC 2.7.4.6). Catalysed by nucleoside-diphosphate kinase: NME7 (112951684), 112953661, NME6 (112953975), NME4 (112955672), NME3 (112955673); adenylate/nucleoside-diphosphate kinase: 112951311.

Pyrimidine ribonucleotide biosynthesis, UMP => UDP/UTP,CDP/CTP (module M00052, complete in this genome)
1. UMP <=> UDP. ATP + UMP <=> ADP + UDP (R00158, EC 2.7.4.14). Catalysed by UMP-CMP kinase: CMPK1 (112942861).
2. UDP <=> UTP. ATP + UDP <=> ADP + UTP (R00156, EC 2.7.4.6). Catalysed by nucleoside-diphosphate kinase: NME7, 112953661, NME6, NME4, NME3; adenylate/nucleoside-diphosphate kinase: 112951311.
3. UTP => CTP. ATP + UTP + Ammonia <=> ADP + Orthophosphate + CTP (R00571, EC 6.3.4.2). Catalysed by CTP synthase: CTPS2 (112943994), CTPS1 (112950749). Alternatively: ATP + UTP + L-Glutamine + H2O <=> ADP + Orthophosphate + CTP + L-Glutamate (R00573, EC 6.3.4.2). Catalysed by CTP synthase: CTPS2, CTPS1.
4. CTP <=> CDP. ATP + CDP <=> ADP + CTP (R00570, EC 2.7.4.6). Catalysed by nucleoside-diphosphate kinase: NME7, 112953661, NME6, NME4, NME3; adenylate/nucleoside-diphosphate kinase: 112951311.

C1-unit interconversion, eukaryotes (module M00141, complete in this genome)
1. Tetrahydrofolate => 5,10-Methylenetetrahydrofolate. 5,10-Methylenetetrahydrofolate + Glycine + H2O <=> Tetrahydrofolate + L-Serine (R00945, EC 2.1.2.1). Catalysed by glycine hydroxymethyltransferase: SHMT2 (112954128), SHMT1 (112959754).
2. 5,10-Methylenetetrahydrofolate <=> 5,10-Methenyltetrahydrofolate. 5,10-Methylenetetrahydrofolate + NADP+ <=> 5,10-Methenyltetrahydrofolate + NADPH (R01220, EC 1.5.1.5). Catalysed by methylenetetrahydrofolate dehydrogenase (NADP+) / methenyltetrahydrofolate cyclohydrolase / formyltetrahydrofolate synthetase: MTHFD1 (112947190). Alternatively: 5,10-Methylenetetrahydrofolate + NAD+ <=> 5,10-Methenyltetrahydrofolate + NADH (R01218, EC 1.5.1.15). Catalysed by methylenetetrahydrofolate dehydrogenase(NAD+) / 5,10-methenyltetrahydrofolate cyclohydrolase: MTHFD2 (112950035), 112950076.
3. 5,10-Methenyltetrahydrofolate <=> 10-Formyltetrahydrofolate. 5,10-Methenyltetrahydrofolate + H2O <=> 10-Formyltetrahydrofolate + H+ (R01655, EC 3.5.4.9). Catalysed by methylenetetrahydrofolate dehydrogenase (NADP+) / methenyltetrahydrofolate cyclohydrolase / formyltetrahydrofolate synthetase: MTHFD1; methylenetetrahydrofolate dehydrogenase(NAD+) / 5,10-methenyltetrahydrofolate cyclohydrolase: MTHFD2, 112950076.
4. 10-Formyltetrahydrofolate => Tetrahydrofolate. Tetrahydrofolate + Formate + ATP <=> ADP + Orthophosphate + 10-Formyltetrahydrofolate (R00943, EC 6.3.4.3). Catalysed by methylenetetrahydrofolate dehydrogenase (NADP+) / methenyltetrahydrofolate cyclohydrolase / formyltetrahydrofolate synthetase: MTHFD1; monofunctional C1-tetrahydrofolate synthase, mitochondrial: MTHFD1L (112951670).

Coenzyme A biosynthesis, pantothenate => CoA (module M00120, complete in this genome)
1. Pantothenate => D-4'-Phosphopantothenate. ATP + Pantothenate <=> ADP + D-4'-Phosphopantothenate (R03018, EC 2.7.1.33). Catalysed by type II pantothenate kinase: PANK3 (112944286), PANK2 (112955570), PANK1 (112957762).
2. D-4'-Phosphopantothenate => (R)-4'-Phosphopantothenoyl-L-cysteine. ATP + D-4'-Phosphopantothenate + L-Cysteine <=> AMP + Diphosphate + (R)-4'-Phosphopantothenoyl-L-cysteine (R04230, EC 6.3.2.51). Catalysed by phosphopantothenate---cysteine ligase (ATP): PPCS (112959614).
3. (R)-4'-Phosphopantothenoyl-L-cysteine => Pantetheine 4'-phosphate. (R)-4'-Phosphopantothenoyl-L-cysteine <=> Pantetheine 4'-phosphate + CO2 (R03269, EC 4.1.1.36). Catalysed by phosphopantothenoylcysteine decarboxylase: PPCDC (112958568).
4. Pantetheine 4'-phosphate => Dephospho-CoA. ATP + Pantetheine 4'-phosphate <=> Diphosphate + Dephospho-CoA (R03035, EC 2.7.7.3). Catalysed by phosphopantetheine adenylyltransferase / dephospho-CoA kinase: COASY (112951829).
5. Dephospho-CoA => CoA. ATP + Dephospho-CoA <=> ADP + CoA (R00130, EC 2.7.1.24). Catalysed by phosphopantetheine adenylyltransferase / dephospho-CoA kinase: COASY.

Molybdenum cofactor biosynthesis, GTP => molybdenum cofactor (module M00880, complete in this genome)
1. GTP => (8S)-3',8-Cyclo-7,8-dihydroguanosine 5'-triphosphate. GTP + S-Adenosyl-L-methionine + Reduced acceptor <=> (8S)-3',8-Cyclo-7,8-dihydroguanosine 5'-triphosphate + 5'-Deoxyadenosine + L-Methionine + Acceptor (R09394, EC 4.1.99.22). Catalysed by GTP 3',8-cyclase / cyclic pyranopterin monophosphate synthase: MOCS1 (112942976).
2. (8S)-3',8-Cyclo-7,8-dihydroguanosine 5'-triphosphate => Precursor Z. (8S)-3',8-Cyclo-7,8-dihydroguanosine 5'-triphosphate + H2O <=> Precursor Z + Diphosphate (R11372, EC 4.6.1.17). Catalysed by GTP 3',8-cyclase / cyclic pyranopterin monophosphate synthase: MOCS1.
3. Precursor Z => Molybdopterin. Precursor Z + 2 Thiocarboxy-[sulfur-carrier protein] <=> Molybdopterin + 2 Sulfur-carrier protein (R09395, EC 2.8.1.12). Catalysed by molybdopterin synthase catalytic subunit: 112945825.
4. Molybdopterin => Adenylated molybdopterin. ATP + Molybdopterin <=> Diphosphate + Adenylated molybdopterin (R09726, EC 2.7.7.75). Catalysed by gephyrin: GPHN (112946389), 112957970.
5. Adenylated molybdopterin => Molybdoenzyme molybdenum cofactor. Adenylated molybdopterin + Molybdate <=> Molybdoenzyme molybdenum cofactor + AMP + H2O (R09735, EC 2.10.1.1). Catalysed by gephyrin: GPHN, 112957970.

Glutathione biosynthesis, glutamate => glutathione (module M00118, complete in this genome)
1. L-Glutamate => gamma-L-Glutamyl-L-cysteine. ATP + L-Glutamate + L-Cysteine <=> ADP + Orthophosphate + gamma-L-Glutamyl-L-cysteine (R00894, EC 6.3.2.2). Catalysed by glutamate---cysteine ligase catalytic subunit: GCLC (112943152); glutamate---cysteine ligase regulatory subunit: GCLM (112946142).
2. gamma-L-Glutamyl-L-cysteine => Glutathione. ATP + gamma-L-Glutamyl-L-cysteine + Glycine <=> ADP + Orthophosphate + Glutathione (R00497, EC 6.3.2.3). Catalysed by glutathione synthase: GSS (112949605).

NAD biosynthesis, tryptophan => quinolinate => NAD (module M00912, partly present)
1. L-Tryptophan => L-Formylkynurenine. L-Tryptophan + Oxygen <=> L-Formylkynurenine (R00678, EC 1.13.11.11, 1.13.11.52). Catalysed by tryptophan 2,3-dioxygenase: TDO2 (112949268); indoleamine 2,3-dioxygenase: IDO2 (112953858).
2. L-Formylkynurenine => L-Kynurenine. L-Formylkynurenine + H2O <=> Formate + L-Kynurenine (R01959, EC 3.5.1.9). Catalysed by arylformamidase: AFMID (112945277).
3. L-Kynurenine => 3-Hydroxy-L-kynurenine. L-Kynurenine + Oxygen + NADPH + H+ <=> 3-Hydroxy-L-kynurenine + NADP+ + H2O (R01960, EC 1.14.13.9). Catalysed by kynurenine 3-monooxygenase: KMO (112954887).
4. 3-Hydroxy-L-kynurenine => 3-Hydroxyanthranilate. 3-Hydroxy-L-kynurenine + H2O <=> 3-Hydroxyanthranilate + L-Alanine (R02668, EC 3.7.1.3). Catalysed by kynureninase: KYNU (112948600).
5. 3-Hydroxyanthranilate => 2-Amino-3-carboxymuconate semialdehyde. 3-Hydroxyanthranilate + Oxygen <=> 2-Amino-3-carboxymuconate semialdehyde (R02665, EC 1.13.11.6). Catalysed by 3-hydroxyanthranilate 3,4-dioxygenase: HAAO (112953251).
6. 2-Amino-3-carboxymuconate semialdehyde => Quinolinate. Quinolinate + H2O <=> 2-Amino-3-carboxymuconate semialdehyde (R04293). Non-enzymatic.
7. Quinolinate => Nicotinate D-ribonucleotide. Reaction R03348. No gene is listed for this step.
8. Nicotinate D-ribonucleotide => Deamino-NAD+. ATP + Nicotinate D-ribonucleotide <=> Diphosphate + Deamino-NAD+ (R03005, EC 2.7.7.1, 2.7.7.18). Catalysed by nicotinamide mononucleotide adenylyltransferase: NMNAT3 (112947941), NMNAT2 (112951525), NMNAT1 (112959580).
9. Deamino-NAD+ => NAD+. ATP + Deamino-NAD+ + L-Glutamine + H2O <=> AMP + Diphosphate + NAD+ + L-Glutamate (R00257, EC 6.3.5.1). Catalysed by NAD+ synthase (glutamine-hydrolysing): NADSYN1 (112948861).

De novo pyrimidine biosynthesis, glutamine (+ PRPP) => UMP (module M00051, partly present)
1. L-Glutamine => Carbamoyl phosphate. 2 ATP + L-Glutamine + HCO3- + H2O <=> 2 ADP + Orthophosphate + L-Glutamate + Carbamoyl phosphate (R00575, EC 6.3.5.5). Catalysed by carbamoyl-phosphate synthase / aspartate carbamoyltransferase / dihydroorotase: CAD (112955776).
2. Carbamoyl phosphate => N-Carbamoyl-L-aspartate. Carbamoyl phosphate + L-Aspartate <=> Orthophosphate + N-Carbamoyl-L-aspartate (R01397, EC 2.1.3.2). Catalysed by carbamoyl-phosphate synthase / aspartate carbamoyltransferase / dihydroorotase: CAD.
3. N-Carbamoyl-L-aspartate => (S)-Dihydroorotate. (S)-Dihydroorotate + H2O <=> N-Carbamoyl-L-aspartate (R01993, EC 3.5.2.3). Catalysed by carbamoyl-phosphate synthase / aspartate carbamoyltransferase / dihydroorotase: CAD.
4. (S)-Dihydroorotate => Orotate. (S)-Dihydroorotate + Quinone <=> Orotate + Hydroquinone (R01868, EC 1.3.5.2). Catalysed by dihydroorotate dehydrogenase: DHODH (112947516).
5. Orotate + 5-Phospho-alpha-D-ribose 1-diphosphate => Orotidine 5'-phosphate. Orotidine 5'-phosphate + Diphosphate <=> Orotate + 5-Phospho-alpha-D-ribose 1-diphosphate (R01870, EC 2.4.2.10). Catalysed by uridine monophosphate synthetase: UMPS (112960164).
6. Orotidine 5'-phosphate => UMP. Orotidine 5'-phosphate <=> UMP + CO2 (R00965, EC 4.1.1.23). Catalysed by uridine monophosphate synthetase: UMPS.

Heme biosynthesis, bacteria, glutamyl-tRNA => coproporphyrin III => heme (module M00926, partly present)
1. L-Glutamyl-tRNA(Glu) => (S)-4-Amino-5-oxopentanoate. Reaction R04109. No gene is listed for this step.
2. (S)-4-Amino-5-oxopentanoate => 5-Aminolevulinate. Reaction R02272. No gene is listed for this step.
3. 5-Aminolevulinate => Porphobilinogen. Reaction R00036 (ALAD), as in step 2 of module M00868.
4. Porphobilinogen => Hydroxymethylbilane. Reaction R00084 (HMBS), as in step 3 of module M00868.
5. Hydroxymethylbilane => Uroporphyrinogen III. Reaction R03165 (UROS), as in step 4 of module M00868.
6. Uroporphyrinogen III => Coproporphyrinogen III. Reaction R03197 (UROD), as in step 5 of module M00868.
7. Coproporphyrinogen III => Coproporphyrin III. Coproporphyrinogen III + 3 Oxygen <=> Coproporphyrin III + 3 Hydrogen peroxide (R04178, EC 1.3.3.15). Catalysed by protoporphyrinogen/coproporphyrinogen III oxidase: PPOX.
8. Coproporphyrin III => Fe-coproporphyrin III. Fe-coproporphyrin III + 2 H+ <=> Coproporphyrin III + Fe2+ (R11329, EC 4.99.1.9). Catalysed by protoporphyrin/coproporphyrin ferrochelatase: FECH.
9. Fe-coproporphyrin III => Heme. Reaction R11522. No gene is listed for this step.

Lipoic acid biosynthesis, plants and bacteria, octanoyl-ACP => dihydrolipoyl-E2/H (module M00881, partly present)
1. Octanoyl-[acp] => [Lipoyl-carrier protein E2]-N6-octanoyl-L-lysine. Octanoyl-[acp] + Lipoyl-carrier protein E2 <=> [Lipoyl-carrier protein E2]-N6-octanoyl-L-lysine + Acyl-carrier protein (R12427, EC 2.3.1.181). Catalysed by lipoyltransferase 1: LIPT1 (112944238).
2. [Lipoyl-carrier protein E2]-N6-octanoyl-L-lysine => Enzyme N6-(dihydrolipoyl)lysine. [Lipoyl-carrier protein E2]-N6-octanoyl-L-lysine + [Fe-S] cluster scaffold protein carrying a [4Fe-4S]2+ cluster + 2 S-Adenosyl-L-methionine + 2 Reduced [2Fe-2S] ferredoxin + 8 H+ <=> Enzyme N6-(dihydrolipoyl)lysine + [Fe-S] cluster scaffold protein + 2 Hydrogen sulfide + 4 Fe2+ + 2 L-Methionine + 2 5'-Deoxyadenosine + 2 Oxidized [2Fe-2S] ferredoxin (R12423, EC 2.8.1.8). Catalysed by lipoyl synthase: LIAS (112946001).
3. From the substrate of step 1: Octanoyl-[acp] => [Glycine cleavage system H]-N6-octanoyl-L-lysine. Reaction R12428. No gene is listed for this step.
4. [Glycine cleavage system H]-N6-octanoyl-L-lysine => Dihydrolipoylprotein. [Glycine cleavage system H]-N6-octanoyl-L-lysine + [Fe-S] cluster scaffold protein carrying a [4Fe-4S]2+ cluster + 2 S-Adenosyl-L-methionine + 2 Reduced [2Fe-2S] ferredoxin + 8 H+ <=> Dihydrolipoylprotein + [Fe-S] cluster scaffold protein + 2 Hydrogen sulfide + 4 Fe2+ + 2 L-Methionine + 2 5'-Deoxyadenosine + 2 Oxidized [2Fe-2S] ferredoxin (R12424, EC 2.8.1.8). Catalysed by lipoyl synthase: LIAS.

Further reactions
L-Glutamate => L-Glutamyl-tRNA(Glu). tRNA(Glu) + L-Glutamate + ATP <=> L-Glutamyl-tRNA(Glu) + Diphosphate + AMP (R05578, EC 6.1.1.17). Catalysed by glutamyl-tRNA synthetase: EARS2 (112959778); bifunctional glutamyl/prolyl-tRNA synthetase: EPRS1 (112955111).
Malonyl-[acp] methyl ester => 3-Ketoglutaryl-[acp] methyl ester. Malonyl-[acp] methyl ester + Malonyl-[acyl-carrier protein] <=> 3-Ketoglutaryl-[acp] methyl ester + CO2 + Acyl-carrier protein (R10115, EC 2.3.1.179). Catalysed by 3-oxoacyl-[acyl-carrier-protein] synthase II: OXSM (112952668).
Glutaryl-[acp] methyl ester => 3-Ketopimeloyl-[acp] methyl ester. Glutaryl-[acp] methyl ester + Malonyl-[acyl-carrier protein] <=> 3-Ketopimeloyl-[acp] methyl ester + CO2 + Acyl-carrier protein (R10119, EC 2.3.1.179). Catalysed by 3-oxoacyl-[acyl-carrier-protein] synthase II: OXSM.
Riboflavin => FMN. ATP + Riboflavin <=> ADP + FMN (R00549, EC 2.7.1.26). Catalysed by riboflavin kinase: RFK (112958216).
FMN => FAD. ATP + FMN <=> Diphosphate + FAD (R00161, EC 2.7.7.2). Catalysed by FAD synthetase: FLAD1 (112955213).
5-Methoxy-2-methyl-3-(all-trans-polyprenyl)benzene-1,4-diol => 3-Demethylubiquinol. 5-Methoxy-2-methyl-3-(all-trans-polyprenyl)benzene-1,4-diol + Reduced acceptor + Oxygen <=> 3-Demethylubiquinol + Acceptor + H2O (R12067, EC 1.14.99.60). Catalysed by 3-demethoxyubiquinol 3-hydroxylase: COQ7.
Cob(II)yrinate a,c diamide => Adenosyl cobyrinate a,c diamide. 2 ATP + 2 Cob(II)yrinate a,c diamide + [Reduced NADPH---hemoprotein reductase] <=> 2 Triphosphate + 2 Adenosyl cobyrinate a,c diamide + [Oxidized NADPH---hemoprotein reductase] (R12184, EC 2.5.1.17). Catalysed by cob(I)alamin adenosyltransferase: MMAB (112945186).
D-Fructose 6-phosphate => D-Mannose 6-phosphate. D-Mannose 6-phosphate <=> D-Fructose 6-phosphate (R00772, EC 5.3.1.8). Catalysed by mannose-6-phosphate isomerase: MPI (112959092).
D-Mannose 6-phosphate <=> D-Mannose 1-phosphate (R01818, EC 5.4.2.8). Catalysed by phosphomannomutase: PMM1 (112946462), PMM2 (112955735).
D-Mannose 1-phosphate => GDP-mannose. GTP + D-Mannose 1-phosphate <=> Diphosphate + GDP-mannose (R00885, EC 2.7.7.13). Catalysed by mannose-1-phosphate guanylyltransferase: GMPPA (112943803).
Dihydropteroate => Dihydrofolate. ATP + Dihydropteroate + L-Glutamate <=> ADP + Orthophosphate + Dihydrofolate (R02237, EC 6.3.2.17). Catalysed by folylpolyglutamate synthase: FPGS (112956092).
Dihydrofolate <=> Tetrahydrofolate. Tetrahydrofolate + NAD+ <=> Dihydrofolate + NADH + H+ (R00936, EC 1.5.1.3). Catalysed by dihydrofolate reductase: DHFR (112944566).
Dihydrofolate <=> Tetrahydrofolate. Tetrahydrofolate + NADP+ <=> Dihydrofolate + NADPH + H+ (R00939, EC 1.5.1.3). Catalysed by dihydrofolate reductase: DHFR.
2-Oxo-3-hydroxy-4-phosphobutanoate <=> O-Phospho-4-hydroxy-L-threonine. O-Phospho-4-hydroxy-L-threonine + 2-Oxoglutarate <=> 2-Oxo-3-hydroxy-4-phosphobutanoate + L-Glutamate (R05085, EC 2.6.1.52). Catalysed by phosphoserine aminotransferase: PSAT1 (112958207).
Pyridoxine phosphate => Pyridoxal phosphate. Pyridoxine phosphate + Oxygen <=> Hydrogen peroxide + Pyridoxal phosphate (R00278, EC 1.4.3.5). Catalysed by pyridoxamine 5'-phosphate oxidase: PNPO (112960187).
Thiamin monophosphate => Thiamine. Thiamin monophosphate + H2O <=> Thiamine + Orthophosphate (R02135, EC 3.1.3.1). Catalysed by alkaline phosphatase: 112952401, ALPL (112957425).
Thiamine => Thiamin diphosphate. ATP + Thiamine <=> AMP + Thiamin diphosphate (R00619, EC 2.7.6.2). Catalysed by thiamine pyrophosphokinase: TPK1 (112945564).
L-Valine <=> 3-Methyl-2-oxobutanoic acid. L-Valine + 2-Oxoglutarate <=> 3-Methyl-2-oxobutanoic acid + L-Glutamate (R01214, EC 2.6.1.42). Catalysed by branched-chain amino acid aminotransferase: BCAT1 (112944368).
3-Aminopropanal => beta-Alanine. 3-Aminopropanal + NAD+ + H2O <=> beta-Alanine + NADH + H+ (R00904, EC 1.2.1.3). Catalysed by aldehyde dehydrogenase (NAD+): ALDH2 (112949384), ALDH3A2 (112954718).
Dihydrolipoylprotein => Enzyme N6-(dihydrolipoyl)lysine. Dihydrolipoylprotein + Lipoyl-carrier protein E2 <=> Glycine cleavage system H + Enzyme N6-(dihydrolipoyl)lysine (R12432, EC 2.3.1.204). Catalysed by lipoyltransferase 1: LIPT1.
7,8-Dihydroneopterin 3'-triphosphate => 7,8-Dihydroneopterin. 7,8-Dihydroneopterin 3'-triphosphate + 3 H2O <=> 7,8-Dihydroneopterin + 3 Orthophosphate (R04620, EC 3.1.3.1). Catalysed by alkaline phosphatase: 112952401, ALPL.
Vitamin K1 epoxide => Phylloquinone. Phylloquinone + Oxidized dithiothreitol + H2O <=> Vitamin K1 epoxide + Dithiothreitol (R03511, EC 1.17.4.4). Catalysed by vitamin-K-epoxide reductase (warfarin-sensitive): VKORC1L1 (112945368).
Heme => Heme O. Heme + H2O + trans,trans-Farnesyl diphosphate <=> Heme O + Diphosphate (R07411, EC 2.5.1.141). Catalysed by heme o synthase: 112957657.
Heme O => Heme A. Heme O + H2O + 2 Acceptor <=> Heme A + 2 Reduced acceptor (R07412, EC 1.17.99.9). Catalysed by heme a synthase: COX15 (112957087).
GTP => 7,8-Dihydroneopterin 3'-triphosphate. GTP + H2O <=> 7,8-Dihydroneopterin 3'-triphosphate + Formate (R00424, EC 3.5.4.16). Catalysed by GTP cyclohydrolase IA: GCH1 (112957752).
7,8-Dihydroneopterin 3'-triphosphate => 6-Pyruvoyltetrahydropterin. 7,8-Dihydroneopterin 3'-triphosphate <=> 6-Pyruvoyltetrahydropterin + Triphosphate (R04286, EC 4.2.3.12). Catalysed by 6-pyruvoyltetrahydropterin/6-carboxytetrahydropterin synthase: PTS (112948744).
6-Pyruvoyltetrahydropterin => Tetrahydrobiopterin. Tetrahydrobiopterin + 2 NADP+ <=> 6-Pyruvoyltetrahydropterin + 2 NADPH + 2 H+ (R08208, EC 1.1.1.153). Catalysed by sepiapterin reductase: SPR (112955537).
2,3-Epoxymenaquinone => Menaquinone. 2,3-Epoxymenaquinone + Dithiothreitol <=> Menaquinone + Oxidized dithiothreitol + H2O (R09992, EC 1.17.4.4). Catalysed by vitamin-K-epoxide reductase (warfarin-sensitive): VKORC1L1.
NAD+ => NADP+. ATP + NAD+ <=> ADP + NADP+ (R00104, EC 2.7.1.23). Catalysed by NAD+ kinase: NADK2 (112946196), NADK (112957342).
Dihydrofolate <=> Folate. Dihydrofolate + NAD+ <=> Folate + NADH + H+ (R02235, EC 1.5.1.3). Catalysed by dihydrofolate reductase: DHFR.
Folate => Tetrahydrofolate. Tetrahydrofolate + 2 NAD+ <=> Folate + 2 NADH + 2 H+ (R00937, EC 1.5.1.3). Catalysed by dihydrofolate reductase: DHFR.
Tetrahydrofolate <=> THF-L-glutamate. ATP + Tetrahydrofolate + L-Glutamate <=> ADP + Orthophosphate + THF-L-glutamate (R00942, EC 6.3.2.17). Catalysed by folylpolyglutamate synthase: FPGS.
Folate => Tetrahydrofolate. Tetrahydrofolate + 2 NADP+ <=> Folate + 2 NADPH + 2 H+ (R00940, EC 1.5.1.3). Catalysed by dihydrofolate reductase: DHFR.
Dihydrofolate <=> Folate. Dihydrofolate + NADP+ <=> Folate + NADPH + H+ (R02236, EC 1.5.1.3). Catalysed by dihydrofolate reductase: DHFR.
Enzyme N6-(dihydrolipoyl)lysine <=> Enzyme N6-(lipoyl)lysine. Enzyme N6-(dihydrolipoyl)lysine + NAD+ <=> Enzyme N6-(lipoyl)lysine + NADH + H+ (R07618, EC 1.8.1.4). Catalysed by dihydrolipoyl dehydrogenase: DLD (112953330).
beta-Carotene => Retinal. beta-Carotene + Oxygen <=> 2 Retinal (R00032, EC 1.13.11.63). Catalysed by beta-carotene 15,15'-dioxygenase: BCO1 (112949903).
Pyridoxal <=> Pyridoxal phosphate. Pyridoxal phosphate + H2O <=> Pyridoxal + Orthophosphate (R00173, EC 3.1.3.74). Catalysed by pyridoxal phosphatase: PDXP (112947779); pyridoxal phosphate phosphatase PHOSPHO2: PHOSPHO2 (112953892).
Pyridoxal <=> Pyridoxal phosphate. ATP + Pyridoxal <=> ADP + Pyridoxal phosphate (R00174, EC 2.7.1.35). Catalysed by pyridoxine kinase: PDXK (112944685).
L-Methionine => S-Adenosyl-L-methionine. Orthophosphate + Diphosphate + S-Adenosyl-L-methionine <=> ATP + L-Methionine + H2O (R00177, EC 2.5.1.6). Catalysed by S-adenosylmethionine synthetase: MAT1A (112950530), MAT2B (112954324), MAT2A (112955432), 112956426.
Nicotinate => Nicotinate D-ribonucleotide. Nicotinate D-ribonucleotide + Diphosphate + ADP + Orthophosphate <=> Nicotinate + 5-Phospho-alpha-D-ribose 1-diphosphate + ATP + H2O + H+ (R01724, EC 6.3.4.21). Catalysed by nicotinate phosphoribosyltransferase: NAPRT (112953993).
Cob(I)alamin => Cobamide coenzyme. ATP + Cob(I)alamin <=> Triphosphate + Cobamide coenzyme (R01492, EC 2.5.1.17). Catalysed by cob(I)alamin adenosyltransferase: MMAB.
Pyridoxine <=> Pyridoxine phosphate. ATP + Pyridoxine <=> ADP + Pyridoxine phosphate (R01909, EC 2.7.1.35). Catalysed by pyridoxine kinase: PDXK.
Pyridoxine <=> Pyridoxine phosphate. Pyridoxine + Orthophosphate <=> Pyridoxine phosphate + H2O (R01911, EC 3.1.3.74). Catalysed by pyridoxal phosphatase: PDXP; pyridoxal phosphate phosphatase PHOSPHO2: PHOSPHO2.
Retinol <=> Retinal. Retinol + NAD+ <=> Retinal + NADH + H+ (R02124, EC 1.1.1.105). Catalysed by 17beta-estradiol 17-dehydrogenase / all-trans-retinol dehydrogenase (NAD+) / 3alpha(17beta)-hydroxysteroid dehydrogenase (NAD+): 112956391; all-trans-retinol dehydrogenase (NAD+): SDR16C5 (112956588), 112956597.
3-(4-Hydroxyphenyl)pyruvate => Homogentisate. 3-(4-Hydroxyphenyl)pyruvate + Oxygen <=> Homogentisate + CO2 (R02521, EC 1.13.11.27). Catalysed by 4-hydroxyphenylpyruvate dioxygenase: HPD (112949390).
L-Cysteine => [Enzyme]-S-sulfanylcysteine. [Enzyme]-cysteine + L-Cysteine <=> [Enzyme]-S-sulfanylcysteine + L-Alanine (R07460, EC 2.8.1.7). Catalysed by cysteine desulfurase: NFS1 (112945659).
Retinol <=> Retinal. Retinol + NADP+ <=> Retinal + NADPH + H+ (R08379, EC 1.1.1.300). Catalysed by short-chain dehydrogenase/reductase 3: DHRS3 (112959634); retinol dehydrogenase 12: 112946384.
7,8-Dihydrobiopterin => Tetrahydrobiopterin. Tetrahydrobiopterin + NADP+ <=> 7,8-Dihydrobiopterin + NADPH + H+ (R11765, EC 1.5.1.3). Catalysed by dihydrofolate reductase: DHFR.
THF-polyglutamate <=> THF-polyglutamate. ATP + THF-polyglutamate(n) + L-Glutamate <=> ADP + Orthophosphate + THF-polyglutamate(n+1) (R04241, EC 6.3.2.17). Catalysed by folylpolyglutamate synthase: FPGS.
THF-polyglutamate => Tetrahydrofolate. THF-polyglutamate + (n-1) H2O <=> Tetrahydrofolate + (n-1) L-Glutamate (R04242, EC 3.4.19.9). Catalysed by gamma-glutamyl hydrolase: GGH (112944771).

Modules complete in this genome
Ubiquinone biosynthesis, eukaryotes, 4-hydroxybenzoate + polyprenyl-PP => ubiquinone (M00128)
Ascorbate biosynthesis, animals, glucose-1P => ascorbate (M00129)
Adenine ribonucleotide biosynthesis, IMP => ADP,ATP (M00049)
Pyrimidine ribonucleotide biosynthesis, UMP => UDP/UTP,CDP/CTP (M00052)
C1-unit interconversion, eukaryotes (M00141)
Glutathione biosynthesis, glutamate => glutathione (M00118)
Coenzyme A biosynthesis, pantothenate => CoA (M00120)
Heme biosynthesis, animals and fungi, glycine => heme (M00868)
Tetrahydrobiopterin biosynthesis, GTP => BH4 (M00842)
Molybdenum cofactor biosynthesis, GTP => molybdenum cofactor (M00880)
